AGORA2 Campylobacter jejuni subsp jejuni LMG 23210: Glutathione metabolism
Organism: Campylobacter jejuni subsp jejuni LMG 23210
5 reactions and 4 genes.

1. Alanyl Aminopeptidase (Cys-Gly), EC 3.4.11.1, 3.4.11.2, 3.4.11.23, 3.4.13.-, 3.4.13.18
   L-cysteinylglycine + H2O => L-cysteine + Glycine  (cytosol)
   Genes: CJE95_RS02660 or CJE95_RS01215 or CJE95_RS02850

2. Gamma-Glutamylcysteine Synthetase, EC 6.3.2.2
   ATP + L-cysteine + L-glutamate => ADP + gamma-L-Glutamyl-L-cysteine + H+ + phosphate  (cytosol)

3. Glutathione Synthetase, EC 6.3.2.3
   ATP + gamma-L-Glutamyl-L-cysteine + Glycine => ADP + Reduced glutathione + H+ + phosphate  (cytosol)

4. Gamma-glutamyltransferase, EC 2.3.2.2
   L-cysteinylglycine + L-glutamate => Reduced glutathione + H2O  (cytosol)

5. trypanothione:hydroperoxide oxidoreductase
   N1,N8-Bis(glutathionyl)spermidine + Hydroperoxide <=> H2O + ROH + Trypanothione disulfide  (cytosol)
   Genes: WP_002873457.1